A KEGG organism pathway
Organism: Chlorobium phaeobacteroides DSM 266 (Prokaryotes > Bacteria > Chlorobiota > Chlorobium)
Genes are placed on KEGG's reference pathway by orthology. The organism may not use every step.

[Reactions]
* ADP-glucose => Amylose. ADP-glucose + Amylose <=> ADP + Amylose (R02421, EC 2.4.1.21). Catalysed by starch synthase: Cpha266_2377.
* Starch => D-Glucose 1-phosphate. Starch + Orthophosphate <=> Amylose + D-Glucose 1-phosphate (R02111, EC 2.4.1.1). Catalysed by glycogen phosphorylase: Cpha266_0594.
* D-Glucose => D-Glucose 6-phosphate. ATP + D-Glucose <=> ADP + D-Glucose 6-phosphate (R00299, EC 2.7.1.2). Catalysed by glucokinase: Cpha266_2372.
* D-Glucose 6-phosphate <=> D-Fructose 6-phosphate (R00771, EC 5.3.1.9). Catalysed by glucose-6-phosphate isomerase: Cpha266_1095.
* alpha-Maltose 1-phosphate => Amylose. alpha-Maltose 1-phosphate + Amylose(n) <=> Orthophosphate + Amylose(n+2) (R09994, EC 2.4.99.16). Catalysed by starch synthase (maltosyl-transferring): Cpha266_2537.
* Starch <=> Dextrin + Maltose (R02112, EC 3.2.1.1). Catalysed by maltose alpha-D-glucosyltransferase / alpha-amylase: Cpha266_2536.
* Maltose <=> alpha,alpha-Trehalose (R01557, EC 5.4.99.16). Catalysed by maltose alpha-D-glucosyltransferase / alpha-amylase: Cpha266_2536.
* Maltodextrin => Maltose. Maltodextrin + H2O <=> Maltose (R11262, EC 3.2.1.1). Catalysed by maltose alpha-D-glucosyltransferase / alpha-amylase: Cpha266_2536.
* D-Fructose => D-Fructose 6-phosphate. ATP + D-Fructose <=> ADP + D-Fructose 6-phosphate (R00760, EC 2.7.1.4). Catalysed by fructokinase: Cpha266_2738.

Name of this pathway: Starch and sucrose metabolism - Chlorobium phaeobacteroides DSM 266
KEGG pathway cph00500
Class: Metabolism > Carbohydrate metabolism
